One subsystem of Lactobacillus plantarum strain RI-190 (Tjmoutinho/Lactobacillus), a genome-scale metabolic model of Lactiplantibacillus plantarum: 9 reactions and 20 genes.
The model file names no subsystems; reactions are grouped by the subsystem or pathway that their identifiers have in BiGG, VMH, KEGG or MetaCyc, so a group may be only a fragment of its pathway.

1. (R)-Lactate:ferricytochrome-c 2-oxidoreductase, EC 1.1.2.4
   2 Cytochrome c3+ + D-Lactate <=> Pyruvate + 2 H+ + 2 Cytochrome c2+  (cytosol)
   Genes: 1590_._361_._peg_._1060 or 1590_._361_._peg_._546

2. Pyruvate:oxygen 2-oxidoreductase (phosphorylating), EC 1.2.3.3
   O2 + Phosphate + Pyruvate + H+ => CO2 + H2O2 + Acetylphosphate  (cytosol)
   Genes: 1590_._361_._peg_._1638 or 1590_._361_._peg_._2447 or 1590_._361_._peg_._2449 or 1590_._361_._peg_._2641 or 1590_._361_._peg_._2643

3. ATP:pyruvate,water phosphotransferase, EC 2.7.9.2
   H2O + ATP + Pyruvate => Phosphate + AMP + Phosphoenolpyruvate + 3 H+  (cytosol)
   Genes: 1590_._361_._peg_._428

4. (R)-Lactate:NAD+ oxidoreductase, EC 1.1.1.28
   NAD + D-Lactate <=> NADH + Pyruvate + H+  (cytosol)
   Genes: (1590_._361_._peg_._1060 or 1590_._361_._peg_._546) or (1590_._361_._peg_._1060 or 1590_._361_._peg_._546)

5. (S)-Lactate:ferricytochrome-c 2-oxidoreductase, EC 1.1.2.3
   2 Cytochrome c3+ + L-Lactate <=> Pyruvate + 2 H+ + 2 Cytochrome c2+  (cytosol)
   Genes: 1590_._361_._peg_._1184 or 1590_._361_._peg_._1496 or 1590_._361_._peg_._22 or 1590_._361_._peg_._2233 or 1590_._361_._peg_._2356

6. Acetyl-CoA:formate C-acetyltransferase, EC 2.3.1.54
   Acetyl-CoA + Formate <=> CoA + Pyruvate  (cytosol)
   Genes: (1590_._361_._peg_._1662 or 1590_._361_._peg_._2752) or (1590_._361_._peg_._1664 or 1590_._361_._peg_._2751)

7. oxaloacetate carboxy-lyase (pyruvate-forming), EC 1.1.1.38, 1.1.1.40, 4.1.1.112
   Oxaloacetate + H+ => CO2 + Pyruvate  (cytosol)
   Genes: 1590_._361_._peg_._1116

8. (S)-malate:NAD+ oxidoreductase (decarboxylating), EC 1.1.1.38, 1.1.1.39
   NAD + L-Malate => NADH + CO2 + Pyruvate  (cytosol)
   Genes: 1590_._361_._peg_._2195

9. (S)-Malate:NADP+ oxidoreductase(oxaloacetate-decarboxylating), EC 1.1.1.40
   NADP + L-Malate => NADPH + CO2 + Pyruvate  (cytosol)
   Genes: 1590_._361_._peg_._1181

Genes: 1590_._361_._peg_._1638, 1590_._361_._peg_._2447, 1590_._361_._peg_._2449, 1590_._361_._peg_._2641, 1590_._361_._peg_._2643, 1590_._361_._peg_._1060, 1590_._361_._peg_._546, 1590_._361_._peg_._428, 1590_._361_._peg_._1116, 1590_._361_._peg_._1184, 1590_._361_._peg_._1496, 1590_._361_._peg_._22, 1590_._361_._peg_._2233, 1590_._361_._peg_._2356, 1590_._361_._peg_._2195, 1590_._361_._peg_._1181, 1590_._361_._peg_._1662, 1590_._361_._peg_._2752, 1590_._361_._peg_._1664, 1590_._361_._peg_._2751

Subsystem: Pyruvate metabolism